Vitamin B12 metabolism in Tropheryma whipplei str. Twist
Subsystem of AGORA 1.03 Tropheryma whipplei str. Twist, a genome-scale metabolic model of Tropheryma whipplei str. Twist. It holds 5 reactions.

- ATP + Cobinamide + H+ <=> Adenosyl cobinamide + triphosphate(5-) in the cytosol. Cobinamide adenyltransferase (EC 2.5.1.17), encoded by unknown gene.
- Adenosyl cobinamide + ATP => Adenosyl cobinamide phosphate + ADP + H+ in the cytosol. Adenosyl cobinamide kinase (EC 2.7.1.156), encoded by unknown gene.
- Adenosyl cobinamide phosphate + GTP + H+ => Adenosine-GDP-cobinamide + Diphosphate in the cytosol. Adenosyl cobinamide phosphate guanyltransferase (EC 2.7.7.62), encoded by unknown gene.
- Adenosine-GDP-cobinamide + N1-(alpha-D-ribosyl)-5,6-dimethylbenzimidazole => Adenosylcobalamin + GMP + H+ in the cytosol. Adenosylcobalamin 5-phosphate synthase (EC 2.7.8.26), encoded by unknown gene.
- N1-(5-Phospho-alpha-D-ribosyl)-5,6-dimethylbenzimidazole + H2O => phosphate + N1-(alpha-D-ribosyl)-5,6-dimethylbenzimidazole in the cytosol. alpha-ribazole 5-phosphate phosphatase (EC 3.1.3.73), encoded by unknown gene.